RECON1_biomass (MarindeMasLab/22123-computational-precision-medicine-course): type IV lipoteichoic acid biosynthesis (S. pneumoniae)
Organism: Homo sapiens
1 reaction.
The model file names no subsystems; reactions are grouped by the subsystem or pathway that their identifiers have in BiGG, VMH, KEGG or MetaCyc, so a group may be only a fragment of its pathway.

Boundary reactions, extracellular space, both ways: Choline.